Empty model structure (qLSLab/integrate): genome-scale metabolic model of Homo sapiens
File ENGRO2_MDAMB361_20210330162651.xml in the GitHub repository qLSLab/integrate.

The model has 496 reactions, 422 metabolites and 472 genes. Metabolites by compartment: cytosol 259, mitochondrium 90, extracellular 73.
The model file names no subsystems; reactions are grouped by the subsystem or pathway that their identifiers have in BiGG, VMH, KEGG or MetaCyc, so a group may be only a fragment of its pathway.

Subsystems (reactions, genes):
- Exchange and demand reactions: 67, 0
- Reactions with no subsystem: 53, 39
- Transport, extracellular: 44, 74
- Transport, Mitochondrial: 35, 19
- Transport: 25, 72
- Valine, leucine, and isoleucine metabolism: 22, 26
- Cholesterol metabolism: 22, 12
- Glycolysis / Gluconeogenesis: 17, 43
- Purine and Pyrimidine Biosynthesis: 17, 11
- Nucleotide Salvage Pathway: 17, 17
- Arginine and proline metabolism: 17, 19
- Citric Acid Cycle: 14, 22
- Folate Metabolism: 13, 9
- Tryptophan metabolism: 13, 9
- Cofactor and Prosthetic Group Biosynthesis: 10, 11
- Lysine metabolism: 9, 10
- Pentose phosphate pathway: 8, 11
- Glutamate metabolism: 8, 8
- Urea cycle/amino group metabolism: 6, 8
- Alanine and Aspartate Metabolism: 6, 8
- Cysteine Metabolism: 6, 3
- Histidine metabolism: 5, 11
- Methionine Metabolism: 5, 12
- Glycine and Serine Metabolism: 5, 6
- Oxidative Phosphorylation: 4, 49
- Glutathione metabolism: 4, 7
- Sterol Biosynthesis: 4, 4
- Tyrosine metabolism: 4, 4
- Pyruvate metabolism: 3, 3
- UREA CYCLE: 3, 3
- Sterol Metabolism: 3, 4
- Anaplerotic Reactions: 2, 3
- Butanoate metabolism: 2, 11
- Glycine, serine and threonine metabolism: 2, 1
- Membrane Lipid Metabolism: 2, 3
- beta-Alanine metabolism: 2, 7
- ROS Detoxification: 1, 1
- NAD Metabolism: 1, 1
- Transport, mitochondria: 1, 0
- IMP Biosynthesis: 1, 1
- Pyrimidine Biosynthesis: 1, 1
- Nucleotide Metabolism: 1, 2
- Alternate Carbon Metabolism: 1, 0
- Methionine and cysteine metabolism: 1, 0
- Fatty acid oxidation: 1, 2
- Biomass and maintenance functions: 1, 0
- Taurine and hypotaurine metabolism: 1, 1
- Secondary transporters: 1, 0
- Tyr, Phe, Trp Biosynthesis: 1, 0
- Tyrosine, Tryptophan, and Phenylalanine Metabolism: 1, 2
- Propanoate metabolism: 1, 1
- Glycerophospholipid metabolism: 1, 1
- Glycerolipid metabolism: 1, 0

Biomass reaction Biomass: 0.505626 alaninec + 0.35926 argininec + 0.279425 asparaginec + 0.352607 aspartatec + 0.325996 glutaminec + 0.385872 glutamatec + 0.538891 glycinec + 0.412484 prolinec + 0.392525 serinec + 0.153018 methioninec + 0.31269 threoninec + 0.013306 tryptophanc + 0.126406 histidinec + 0.592114 lysinec + 0.352607 valinec + 0.545544 leucinec + 0.286078 isoleucinec + 0.259466 phenylalaninec + 0.159671 tyrosinec + 0.046571 cysteinec + 0.013183 dATPc + 0.009442 dCTPc + 0.009898 dGTPc + 0.013091 dTTPc + 0.039036 CTPc + 0.036117 GTPc + 0.053446 UTPc + 20.7045 ATPc + 20.6508 H2Oc + 0.275194 glucose6phosphatec + 0.020401 cholesterolc + 0.271039 palmitatec => biomassc + 20.6508 ADPc + 20.6508 Pic + 20.6508 Hc